# Two-component system - Synechococcus sp. WH 8109
KEGG pathway syh02020
Organism: Synechococcus sp. WH 8109 (Prokaryotes > Bacteria > Cyanobacteriota > Synechococcus)
The steps and any description are KEGG's general ones. This genome's genes are matched to them by orthology.
Class: Environmental Information Processing > Signal transduction

[Interactions and regulation (reference wiring, genes placed by orthology)]
Orthophosphate is linked to phoR (relation type not given).
phoR activates phoB by phosphorylation.
Syncc8109_2009 [sasA] activates rpaA by phosphorylation.

[Genes]
phoR (Syncc8109_1010): histidine kinase [K07636; EC 2.7.13.3]
phoB (Syncc8109_1009): two component transcriptional regulator, winged helix family [K07657]
Syncc8109_1378: ABC transporter, substrate binding protein, phosphate [K02040]
Syncc8109_1542: Periplasmic phosphate binding protein [K02040]
ctaA (Syncc8109_0667): putative cytochrome c oxidase assembly protein [K02259; EC 1.17.99.9]
Syncc8109_1827: two component transcriptional regulator, winged helix family [K07669]
dnaA (Syncc8109_1712): chromosomal replication initiator protein DnaA [K02313]
Syncc8109_1173: ABC transporter, substrate binding protein, possibly Mn [K11601]
Syncc8109_1174: ATPase [K11603; EC 7.2.2.5]
Syncc8109_1176: ABC transporter component, possibly Mn transport [K11602]
nblS (Syncc8109_2212): multi-sensor signal transduction histidine kinase [K07769; EC 2.7.13.3]
Syncc8109_2009: histidine kinase [K08479; EC 2.7.13.3]
rpaA (Syncc8109_2487): two component transcriptional regulator, winged helix family [K10697]
rpaB (Syncc8109_2493): two component transcriptional regulator, winged helix family [K11329]
Syncc8109_1454: putative D-alanyl-D-alanine dipeptidase [K08641; EC 3.4.13.22]
Syncc8109_1449: putative carboxypeptidase [K07260; EC 3.4.17.14]
Syncc8109_1110: response regulator receiver domain protein (CheY-like) [K20264]
desA (Syncc8109_1775): putative fatty acid desaturase [K10255; EC 1.14.19.23, 1.14.19.45]
glnB (Syncc8109_2288): nitrogen regulatory protein P-II (GlnB, GlnK) [K04751]
glnA (Syncc8109_1475): glutamine synthetase, type I [K01915; EC 6.3.1.2]
Syncc8109_0776: cyclic nucleotide-binding domain (cNMP-BD) protein [K10914]
Syncc8109_0434: protein tyrosine phosphatase [K25307; EC 3.1.3.48]
nfrC (Syncc8109_0699): UDP-N-acetylglucosamine 2-epimerase [K01791; EC 5.1.3.14]
Syncc8109_2657: cyclic nucleotide-binding domain (cNMP-BD) protein
